Naphthalene degradation in Zymomonas mobilis subsp. mobilis ATCC 29191
Subsystem of Path2Models BMID000000142373, a genome-scale metabolic model of Zymomonas mobilis subsp. mobilis ATCC 29191. It holds 2 reactions and 3 genes.
The model assigns no subsystems; reactions are grouped by the KEGG pathway of their KEGG reaction, so a group may be only a fragment of its pathway. Arrows are two-way because the pipeline did not curate directions.

- H(+) + NADH(2-) + 1-naphthaldehyde ⇌ (1-naphthyl)methanol + NAD(+) in the intracellular. 1-hydroxymethylnaphthalene:NAD+ oxidoreductase (EC 1.1.1.1), encoded by ZZ6_0096 or ZZ6_1396 or ZZ6_1515.
- H(+) + NADH(2-) + 2-naphthaldehyde ⇌ (2-naphthyl)methanol + NAD(+) in the intracellular. (2-naphthyl)methanol:NAD+ oxidoreductase (EC 1.1.1.1, 1.1.1.90), encoded by ZZ6_0096 or ZZ6_1396 or ZZ6_1515.